One subsystem of AGORA2 Salmonella enterica subsp enterica serovar Montevideo str 366867, a genome-scale metabolic model of Salmonella enterica subsp enterica serovar Montevideo str 366867, version 2.01: 7 reactions and 10 genes.

reaction | equation | compartment | EC | gene rule | PMID
Carnityl-CoA dehydratse | L-Carnitinyl-CoA <-> crotonobetainyl-CoA + H2O | cytosol | 4.2.1.149 | SEEM867_RS16410 or WP_000004378.1 | -
2,3-dihydroxybenzoate adenylate synthase | 2,3-Dihydroxybenzoate + ATP + H+ -> (2,3-Dihydroxybenzoyl)adenylate + Diphosphate | cytosol | 2.7.7.58 | SEEM867_RS20510 | -
Malonate decarboxylase | Malonate + H+ -> Acetate + CO2 | cytosol | 4.1.1.89 | unknown genes and WP_000679050.1 and unknown genes | -
NADPH protein-disulfide oxidoreductase | NADP+ + Protein dithiol <-> H+ + NADPH + Protein disulfide | cytosol | - | SEEM867_RS14660 | -
Tricarballylate oxidase | Ubiquinone-8 + Tricarballylate -> cis-Aconitate + Ubiquinol-8 | cytosol | - | SEEM867_RS20075 and SEEM867_RS20070 | -
triphosphoribosyl-dephospho-CoA synthase | ATP + Dephospho-CoA + H+ <-> Adenine + 2-(5-triphosphoribosyl)-3-dephospho-CoA | cytosol | - | SEEM867_RS13575 or WP_000706208.1 | -
Peptide-methionine thioredoxin-disulfide S-oxidoreductase | H2O + Peptide-L-methionine + Oxidized thioredoxin <-> Peptide-L-methionine (R)-S-oxide + Reduced thioredoxin | cytosol | - | SEEM867_RS11070 | -

Genes: SEEM867_RS16410, WP_000004378.1, SEEM867_RS20510, WP_000679050.1, SEEM867_RS14660, SEEM867_RS20075, SEEM867_RS20070, SEEM867_RS13575, WP_000706208.1, SEEM867_RS11070

Subsystem: Others